Pathway: Metabolic pathways - Escherichia coli O127:H6 E2348/69 (EPEC) (part 9 of 9)
KEGG pathway ecg01100
Organism: Escherichia coli O127:H6 E2348/69 (EPEC) (Prokaryotes > Bacteria > Enterobacteria > Escherichia)
The steps and any description are KEGG's general ones. This genome's genes are matched to them by orthology.

[Further reactions]
* Nicotinamide D-ribonucleotide <=> Nicotinate D-ribonucleotide. Nicotinamide D-ribonucleotide + H2O <=> Nicotinate D-ribonucleotide + Ammonia (R02322, EC 3.5.1.42). Catalysed by nicotinamide-nucleotide amidase: ygaD (E2348C_2963).
* Nicotinamide-beta-riboside <=> Nicotinamide D-ribonucleotide. ATP + Nicotinamide-beta-riboside <=> ADP + Nicotinamide D-ribonucleotide (R02324, EC 2.7.1.22). Catalysed by HTH-type transcriptional regulator, transcriptional repressor of NAD biosynthesis genes: E2348C_4368, nadR.
* Propane-1,2-diol <=> Propanal. Propane-1,2-diol <=> Propanal + H2O (R02376, EC 4.2.1.28). Catalysed by propanediol dehydratase large subunit: pduC (E2348C_2132); propanediol dehydratase medium subunit: pduD (E2348C_2133); propanediol dehydratase small subunit: pduE (E2348C_2134).
* Propane-1-ol <=> Propanal. Propane-1-ol + NAD+ <=> Propanal + NADH + H+ (R02377, EC 1.1.1.202). Catalysed by 1-propanol dehydrogenase: pduQ (E2348C_2144).
* L-Rhamnose <=> L-Rhamnulose (R02437, EC 5.3.1.14). Catalysed by L-rhamnose isomerase: rhaA (E2348C_4208).
* L-Rhamnulose <=> L-Rhamnulose 1-phosphate. ATP + L-Rhamnulose <=> ADP + L-Rhamnulose 1-phosphate (R03014, EC 2.7.1.5). Catalysed by rhamnulokinase: rhaB.
* L-Rhamnulose 1-phosphate <=> Glycerone phosphate. L-Rhamnulose 1-phosphate <=> Glycerone phosphate + (S)-Lactaldehyde (R02263, EC 4.1.2.19). Catalysed by rhamnulose-1-phosphate aldolase: rhaD.
* L-Rhamnonate <=> 2-Dehydro-3-deoxy-L-rhamnonate. L-Rhamnonate <=> 2-Dehydro-3-deoxy-L-rhamnonate + H2O (R03774, EC 4.2.1.90). Catalysed by L-rhamnonate dehydratase: yfaW (E2348C_2391).
* 2-Dehydro-3-deoxy-L-rhamnonate <=> (S)-Lactaldehyde. 2-Dehydro-3-deoxy-L-rhamnonate <=> (S)-Lactaldehyde + Pyruvate (R02261, EC 4.1.2.53). Catalysed by 2-dehydro-3-deoxy-L-rhamnonate aldolase: yfaU (E2348C_2389).
* Deoxycytidine <=> Deoxyuridine. Deoxycytidine + H2O <=> Deoxyuridine + Ammonia (R02485, EC 3.5.4.5). Catalysed by cytidine deaminase: cdd.
* Deoxyuridine <=> dUMP. ATP + Deoxyuridine <=> ADP + dUMP (R02099, EC 2.7.1.21). Catalysed by thymidine kinase: tdk.
* Deoxyuridine <=> dUMP. dUMP + H2O <=> Deoxyuridine + Orthophosphate (R02102, EC 3.1.3.5, 3.1.3.89, 3.1.3.-). Catalysed by 5'-nucleotidase: nagD; 5'/3'-nucleotidase: surE; 5'-deoxynucleotidase: yfbR; pyrimidine 5'-nucleotidase: yjjG; 5'-nucleotidase / UDP-sugar diphosphatase: ushA.
* Deoxyuridine <=> Uracil. Deoxyuridine + Orthophosphate <=> Uracil + 2-Deoxy-D-ribose 1-phosphate (R02484, EC 2.4.2.3, 2.4.2.4, 2.4.2.1). Catalysed by uridine phosphorylase: udp; thymidine phosphorylase: deoA; purine-nucleoside phosphorylase: xapA; purine-nucleoside phosphorylase: deoD.
* (R)-Lactaldehyde <=> Methylglyoxal. (R)-Lactaldehyde + NAD+ <=> Methylglyoxal + NADH + H+ (R02527, EC 1.1.1.79). Catalysed by glyoxylate/hydroxypyruvate reductase: ghrA.
* (R)-S-Lactoylglutathione <=> Methylglyoxal. (R)-S-Lactoylglutathione <=> Glutathione + Methylglyoxal (R02530, EC 4.4.1.5). Catalysed by lactoylglutathione lyase: gloA (E2348C_1738).
* Mannitol <=> D-Mannitol 1-phosphate. Protein N(pi)-phospho-L-histidine + Mannitol <=> Protein histidine + D-Mannitol 1-phosphate (R02704, EC 2.7.1.197). Catalysed by mannitol PTS system EIIA component: cmtB (E2348C_3185); mannitol PTS system EIICBA or EIICB component: cmtA (E2348C_3184), mtlA (E2348C_3845).
* beta-D-Fructose 6-phosphate <=> alpha-D-Glucose 6-phosphate. alpha-D-Glucose 6-phosphate <=> beta-D-Fructose 6-phosphate (R02740, EC 5.3.1.9). Catalysed by glucose-6-phosphate isomerase: pgi.
* 2-Deoxy-D-ribose 1-phosphate <=> 2-Deoxy-D-ribose 5-phosphate (R02749, EC 5.4.2.7). Catalysed by phosphopentomutase: yhfW, deoB.
* 2-Deoxy-D-ribose 5-phosphate <=> D-Glyceraldehyde 3-phosphate. 2-Deoxy-D-ribose 5-phosphate <=> D-Glyceraldehyde 3-phosphate + Acetaldehyde (R01066, EC 4.1.2.4). Catalysed by deoxyribose-phosphate aldolase: deoC (E2348C_4679).
* 2-Deoxy-D-ribose 5-phosphate <=> Deoxyribose. 2-Deoxy-D-ribose 5-phosphate + ADP <=> Deoxyribose + ATP (R02750, EC 2.7.1.15). Catalysed by ribokinase: E2348C_0066, rbsK.
* 3-Oxoacyl-[acyl-carrier protein] <=> (3R)-3-Hydroxyacyl-[acyl-carrier protein]. (3R)-3-Hydroxyacyl-[acyl-carrier protein] + NADP+ <=> 3-Oxoacyl-[acyl-carrier protein] + NADPH + H+ (R02767, EC 1.1.1.100). Catalysed by 3-oxoacyl-[acyl-carrier protein] reductase: fabG.
* (3R)-3-Hydroxyacyl-[acyl-carrier protein] <=> trans-2,3-Dehydroacyl-[acyl-carrier protein]. (3R)-3-Hydroxyacyl-[acyl-carrier protein] <=> trans-2,3-Dehydroacyl-[acyl-carrier protein] + H2O (R10208, EC 4.2.1.59). Catalysed by 3-hydroxyacyl-[acyl-carrier protein] dehydratase / trans-2-decenoyl-[acyl-carrier protein] isomerase: fabA; 3-hydroxyacyl-[acyl-carrier-protein] dehydratase: fabZ.
* UDP-N-acetylmuramoyl-L-alanine <=> UDP-N-acetylmuramoyl-L-alanyl-D-glutamate. ATP + UDP-N-acetylmuramoyl-L-alanine + D-Glutamate <=> ADP + Orthophosphate + UDP-N-acetylmuramoyl-L-alanyl-D-glutamate (R02783, EC 6.3.2.9). Catalysed by UDP-N-acetylmuramoylalanine--D-glutamate ligase: murD (E2348C_0093).
* UDP-N-acetylmuramoyl-L-alanyl-gamma-D-glutamyl-L-lysine <=> UDPMurNAc(oyl-L-Ala-D-gamma-Glu-L-Lys-D-Ala-D-Ala). ATP + UDP-N-acetylmuramoyl-L-alanyl-gamma-D-glutamyl-L-lysine + D-Alanyl-D-alanine <=> ADP + Orthophosphate + UDPMurNAc(oyl-L-Ala-D-gamma-Glu-L-Lys-D-Ala-D-Ala) (R04573, EC 6.3.2.10). Catalysed by UDP-N-acetylmuramoyl-tripeptide--D-alanyl-D-alanine ligase: murF.
* UDPMurNAc(oyl-L-Ala-D-gamma-Glu-L-Lys-D-Ala-D-Ala) <=> MurAc(oyl-L-Ala-D-gamma-Glu-L-Lys-D-Ala-D-Ala)-diphospho-undecaprenol. UDPMurNAc(oyl-L-Ala-D-gamma-Glu-L-Lys-D-Ala-D-Ala) + di-trans,poly-cis-Undecaprenyl phosphate <=> UMP + MurAc(oyl-L-Ala-D-gamma-Glu-L-Lys-D-Ala-D-Ala)-diphospho-undecaprenol (R05629, EC 2.7.8.13). Catalysed by phospho-N-acetylmuramoyl-pentapeptide-transferase: mraY.
* MurAc(oyl-L-Ala-D-gamma-Glu-L-Lys-D-Ala-D-Ala)-diphospho-undecaprenol <=> Undecaprenyl-diphospho-N-acetylmuramoyl-(N-acetylglucosamine)-L-alanyl-gamma-D-glutamyl-L-lysyl-D-alanyl-D-alanine. MurAc(oyl-L-Ala-D-gamma-Glu-L-Lys-D-Ala-D-Ala)-diphospho-undecaprenol + UDP-N-acetyl-alpha-D-glucosamine <=> Undecaprenyl-diphospho-N-acetylmuramoyl-(N-acetylglucosamine)-L-alanyl-gamma-D-glutamyl-L-lysyl-D-alanyl-D-alanine + UDP (R05662, EC 2.4.1.227). Catalysed by UDP-N-acetylglucosamine--N-acetylmuramyl-(pentapeptide) pyrophosphoryl-undecaprenol N-acetylglucosamine transferase: murG.
* XTP <=> Xanthosine 5'-phosphate. XTP + H2O <=> Xanthosine 5'-phosphate + Diphosphate (R02720, EC 3.6.1.66). Catalysed by XTP/dITP diphosphohydrolase: rdgB.
* L-Sorbose <=> Sorbose 1-phosphate. Protein N(pi)-phospho-L-histidine + L-Sorbose <=> Protein histidine + Sorbose 1-phosphate (R04076, EC 2.7.1.206). Catalysed by sorbose PTS system EIIA component: E2348C_4334; sorbose PTS system EIIB component: E2348C_4333; sorbose PTS system EIIC component: E2348C_4332; sorbose PTS system EIID component: E2348C_4331.
* Pantetheine <=> Pantetheine 4'-phosphate. ATP + Pantetheine <=> ADP + Pantetheine 4'-phosphate (R02971, EC 2.7.1.33). Catalysed by type I pantothenate kinase: coaA.
* 3-Mercaptolactate <=> Mercaptopyruvate. 3-Mercaptolactate + NAD+ <=> Mercaptopyruvate + NADH + H+ (R03104, EC 1.1.1.27). Catalysed by L-lactate dehydrogenase: E2348C_4376.
* UDP-N-acetylmuramoyl-L-alanine <=> UDP-N-acetylmuramate. ATP + UDP-N-acetylmuramate + L-Alanine <=> ADP + Orthophosphate + UDP-N-acetylmuramoyl-L-alanine (R03193, EC 6.3.2.8). Catalysed by UDP-N-acetylmuramate--alanine ligase: murC (E2348C_0096).
* O-Acetyl-L-homoserine <=> L-Cystathionine. O-Acetyl-L-homoserine + L-Cysteine <=> L-Cystathionine + Acetate (R03217, EC 2.5.1.48). Catalysed by cystathionine gamma-synthase: metB.
* Pseudouridine <=> Pseudouridine 5'-phosphate. ATP + Pseudouridine <=> ADP + Pseudouridine 5'-phosphate (R03315, EC 2.7.1.83). Catalysed by pseudouridine kinase: yeiC (E2348C_2312).
* (R)-3-(4-Hydroxyphenyl)lactate <=> 3-(4-Hydroxyphenyl)pyruvate. (R)-3-(4-Hydroxyphenyl)lactate + NAD+ <=> 3-(4-Hydroxyphenyl)pyruvate + NADH + H+ (R03337, EC 1.1.1.237). Catalysed by hydroxycarboxylate dehydrogenase B: ybiC.
* (R)-3-(4-Hydroxyphenyl)lactate <=> 3-(4-Hydroxyphenyl)pyruvate. (R)-3-(4-Hydroxyphenyl)lactate + NADP+ <=> 3-(4-Hydroxyphenyl)pyruvate + NADPH + H+ (R03339, EC 1.1.1.237). Catalysed by hydroxycarboxylate dehydrogenase B: ybiC.
* 2',3'-Cyclic AMP <=> 3'-AMP. 2',3'-Cyclic AMP + H2O <=> 3'-AMP (R03537, EC 3.1.4.16). Catalysed by 2',3'-cyclic-nucleotide 2'-phosphodiesterase / 3'-nucleotidase: cpdB (E2348C_4544).
* 3'-AMP <=> Adenosine. 3'-AMP + H2O <=> Adenosine + Orthophosphate (R01562, EC 3.1.3.6). Catalysed by 2',3'-cyclic-nucleotide 2'-phosphodiesterase / 3'-nucleotidase: cpdB; 5'/3'-nucleotidase: surE.
* 2',3'-Cyclic UMP <=> 3'-UMP. 2',3'-Cyclic UMP + H2O <=> 3'-UMP (R03538, EC 3.1.4.16). Catalysed by 2',3'-cyclic-nucleotide 2'-phosphodiesterase / 3'-nucleotidase: cpdB.
* 3'-UMP <=> Uridine. 3'-UMP + H2O <=> Uridine + Orthophosphate (R01877, EC 3.1.3.6). Catalysed by 2',3'-cyclic-nucleotide 2'-phosphodiesterase / 3'-nucleotidase: cpdB; 5'/3'-nucleotidase: surE.
* Carbamate <=> Carbamoyl phosphate. ATP + Carbamate <=> ADP + Carbamoyl phosphate (R01395, EC 2.7.2.2, 6.3.5.5). Catalysed by carbamate kinase: yahI, ybcF, yqeA, E2348C_4138; carbamoyl-phosphate synthase large subunit: carB; carbamoyl-phosphate synthase small subunit: carA.
* D-Allose <=> D-Allose 6-phosphate. ATP + D-Allose <=> ADP + D-Allose 6-phosphate (R03576, EC 2.7.1.55). Catalysed by allose kinase: alsK (E2348C_4413).
* D-Allose 6-phosphate <=> D-Allulose 6-phosphate (R09030, EC 5.3.1.6). Catalysed by ribose 5-phosphate isomerase B: rpiB.
* D-Allulose 6-phosphate <=> D-Fructose 6-phosphate (R09031, EC 5.1.3.-). Catalysed by D-allulose-6-phosphate 3-epimerase: alsE (E2348C_4414).
* L-Selenocysteine <=> L-Alanine + Hydrogen selenide. L-Selenocysteine + Reduced acceptor <=> Hydrogen selenide + L-Alanine + Acceptor (R03599, EC 4.4.1.16). Catalysed by cysteine desulfurase / selenocysteine lyase: sufS (E2348C_1765).
* Hydrogen selenide <=> Selenophosphoric acid. ATP + Hydrogen selenide + H2O <=> AMP + Selenophosphoric acid + Orthophosphate (R03595, EC 2.7.9.3). Catalysed by selenide, water dikinase: selD (E2348C_1891).
* Selenophosphoric acid <=> L-Selenocysteinyl-tRNA(Sec). L-Seryl-tRNA(Sec) + Selenophosphoric acid <=> L-Selenocysteinyl-tRNA(Sec) + Orthophosphate (R08219, EC 2.9.1.1). Catalysed by L-seryl-tRNA(Ser) seleniumtransferase: selA (E2348C_3841).
* Linoleate <=> Phosphatidylcholine. Phosphatidylcholine + H2O <=> 1-Acyl-sn-glycero-3-phosphocholine + Linoleate (R07064, EC 3.1.1.4). Catalysed by phospholipase A1/A2: pldA.
* Glutaminyl-tRNA <=> L-Glutamine. ATP + L-Glutamine + tRNA(Gln) <=> AMP + Diphosphate + Glutaminyl-tRNA (R03652, EC 6.1.1.18). Catalysed by glutaminyl-tRNA synthetase: glnS (E2348C_0571).
* Phylloquinone <=> Phylloquinol. Phylloquinone + NADH + H+ <=> Phylloquinol + NAD+ (R03816, EC 1.6.5.2). Catalysed by NAD(P)H dehydrogenase (quinone): wrbA; NAD(P)H dehydrogenase (quinone): ytfG.
* 2',3'-Cyclic CMP <=> 3'-CMP. 2',3'-Cyclic CMP + H2O <=> 3'-CMP (R03929, EC 3.1.4.16). Catalysed by 2',3'-cyclic-nucleotide 2'-phosphodiesterase / 3'-nucleotidase: cpdB.
* 3'-CMP <=> Cytidine. 3'-CMP + H2O <=> Cytidine + Orthophosphate (R02370, EC 3.1.3.6). Catalysed by 2',3'-cyclic-nucleotide 2'-phosphodiesterase / 3'-nucleotidase: cpdB; 5'/3'-nucleotidase: surE.
* 3-Hydroxyisovaleryl-CoA <=> 3-Methylcrotonyl-CoA. 3-Hydroxyisovaleryl-CoA <=> 3-Methylcrotonyl-CoA + H2O (R04137, EC 4.2.1.17). Catalysed by 3-hydroxyacyl-CoA dehydrogenase / enoyl-CoA hydratase / 3-hydroxybutyryl-CoA epimerase: fadJ; 3-hydroxyacyl-CoA dehydrogenase / enoyl-CoA hydratase / 3-hydroxybutyryl-CoA epimerase / enoyl-CoA isomerase: fadB.
* alpha-D-Galactosyl-(1->4)-beta-D-galactosyl-(1->4)-beta-D-glucosyl-(1<->1)-ceramide <=> Lactosylceramide. alpha-D-Galactosyl-(1->4)-beta-D-galactosyl-(1->4)-beta-D-glucosyl-(1<->1)-ceramide + H2O <=> D-Galactose + Lactosylceramide (R03618, EC 3.2.1.22). Catalysed by alpha-galactosidase: melA.
* (2S,3S)-3-Hydroxy-2-methylbutanoyl-CoA <=> 2-Methylacetoacetyl-CoA. (2S,3S)-3-Hydroxy-2-methylbutanoyl-CoA + NAD+ <=> 2-Methylacetoacetyl-CoA + NADH + H+ (R04203, EC 1.1.1.35). Catalysed by 3-hydroxyacyl-CoA dehydrogenase / enoyl-CoA hydratase / 3-hydroxybutyryl-CoA epimerase: fadJ; 3-hydroxyacyl-CoA dehydrogenase / enoyl-CoA hydratase / 3-hydroxybutyryl-CoA epimerase / enoyl-CoA isomerase: fadB.
* (2S,3S)-3-Hydroxy-2-methylbutanoyl-CoA <=> 2-Methylbut-2-enoyl-CoA. (2S,3S)-3-Hydroxy-2-methylbutanoyl-CoA <=> 2-Methylbut-2-enoyl-CoA + H2O (R04204, EC 4.2.1.17). Catalysed by 3-hydroxyacyl-CoA dehydrogenase / enoyl-CoA hydratase / 3-hydroxybutyryl-CoA epimerase: fadJ; 3-hydroxyacyl-CoA dehydrogenase / enoyl-CoA hydratase / 3-hydroxybutyryl-CoA epimerase / enoyl-CoA isomerase: fadB.
* L-Selenocysteine <=> L-Selenocystathionine. O-Phosphorylhomoserine + L-Selenocysteine <=> L-Selenocystathionine + Orthophosphate (R04944, EC 2.5.1.48). Catalysed by cystathionine gamma-synthase: metB.
* L-Selenocystathionine <=> Selenohomocysteine. L-Selenocystathionine + H2O <=> Selenohomocysteine + Ammonia + Pyruvate (R04941, EC 4.4.1.13). Catalysed by cysteine-S-conjugate beta-lyase: metC; cysteine-S-conjugate beta-lyase: malY, E2348C_3083.
* Selenohomocysteine <=> L-Selenomethionine. Selenohomocysteine + 5-Methyltetrahydropteroyltri-L-glutamate <=> L-Selenomethionine + Tetrahydropteroyltri-L-glutamate (R09365, EC 2.1.1.13, 2.1.1.14). Catalysed by 5-methyltetrahydrofolate--homocysteine methyltransferase: metH; 5-methyltetrahydropteroyltriglutamate--homocysteine methyltransferase: metE.
* L-Selenomethionine <=> Selenomethionyl-tRNA(Met). ATP + L-Selenomethionine + tRNA(Met) <=> AMP + Diphosphate + Selenomethionyl-tRNA(Met) (R04773, EC 6.1.1.10). Catalysed by methionyl-tRNA synthetase: metG (E2348C_2260).
* L-Selenocysteine <=> L-Selenocystathionine. O-Succinyl-L-homoserine + L-Selenocysteine <=> L-Selenocystathionine + Succinate (R04946, EC 2.5.1.48). Catalysed by cystathionine gamma-synthase: metB.
* D-Urobilinogen <=> Bilirubin beta-diglucuronide. Bilirubin beta-diglucuronide + 2 H2O + 3 Reduced acceptor <=> D-Urobilinogen + 2 D-Glucuronate + 3 Acceptor (R04979, EC 3.2.1.31). Catalysed by beta-glucuronidase: uidA.
* 2',3'-Cyclic GMP <=> Guanosine 3'-phosphate. 2',3'-Cyclic GMP + H2O <=> Guanosine 3'-phosphate (R05135, EC 3.1.4.16). Catalysed by 2',3'-cyclic-nucleotide 2'-phosphodiesterase / 3'-nucleotidase: cpdB.
* Guanosine 3'-phosphate <=> Guanosine. Guanosine 3'-phosphate + H2O <=> Guanosine + Orthophosphate (R02148, EC 3.1.3.6). Catalysed by 2',3'-cyclic-nucleotide 2'-phosphodiesterase / 3'-nucleotidase: cpdB; 5'/3'-nucleotidase: surE.
* trans-3-Chloroallyl aldehyde <=> trans-3-Chloro-2-propene-1-ol. trans-3-Chloro-2-propene-1-ol + NAD+ <=> trans-3-Chloroallyl aldehyde + NADH + H+ (R05233, EC 1.1.1.1). Catalysed by S-(hydroxymethyl)glutathione dehydrogenase / alcohol dehydrogenase: frmA; acetaldehyde dehydrogenase / alcohol dehydrogenase: adhE; alcohol dehydrogenase, propanol-preferring: adhP; alcohol dehydrogenase: yiaY.
* cis-3-Chloroallyl aldehyde <=> cis-3-Chloro-2-propene-1-ol. cis-3-Chloro-2-propene-1-ol + NAD+ <=> cis-3-Chloroallyl aldehyde + NADH + H+ (R05234, EC 1.1.1.1). Catalysed by S-(hydroxymethyl)glutathione dehydrogenase / alcohol dehydrogenase: frmA; acetaldehyde dehydrogenase / alcohol dehydrogenase: adhE; alcohol dehydrogenase, propanol-preferring: adhP; alcohol dehydrogenase: yiaY.
* cis-2-Chloro-4-carboxymethylenebut-2-en-1,4-olide <=> 2-Chloromaleylacetate. cis-2-Chloro-4-carboxymethylenebut-2-en-1,4-olide + H2O <=> 2-Chloromaleylacetate (R05511, EC 3.1.1.45). Catalysed by carboxymethylenebutenolidase: yghX, ysgA.
* Biuret <=> Urea-1-carboxylate. Biuret + H2O <=> Urea-1-carboxylate + Ammonia (R05563, EC 3.5.1.84). Catalysed by biuret amidohydrolase: E2348C_4143.
* D-Arabitol <=> D-Xylulose. D-Arabitol + NAD+ <=> D-Xylulose + NADH + H+ (R05604, EC 1.1.1.11). Catalysed by D-arabinitol 4-dehydrogenase: atlD.
* D-Galactarate <=> 5-Dehydro-4-deoxy-D-glucarate. D-Galactarate <=> 5-Dehydro-4-deoxy-D-glucarate + H2O (R05608, EC 4.2.1.42). Catalysed by galactarate dehydratase: garD (E2348C_3414).
* Reduced riboflavin <=> Riboflavin. Reduced riboflavin + NADP+ <=> Riboflavin + NADPH + H+ (R05707, EC 1.5.1.41). Catalysed by NAD(P)H-flavin reductase: fre.
* Sorbitol 6-phosphate <=> Sorbose 1-phosphate. Sorbitol 6-phosphate + NADP+ <=> Sorbose 1-phosphate + NADPH + H+ (R03234, EC 1.1.1.-). Catalysed by L-sorbose 1-phosphate reductase: yggP (E2348C_3183), E2348C_4330.
* Sorbitol 6-phosphate <=> D-Fructose 6-phosphate. Sorbitol 6-phosphate + NAD+ <=> D-Fructose 6-phosphate + NADH + H+ (R07133, EC 1.1.1.140). Catalysed by sorbitol-6-phosphate 2-dehydrogenase: E2348C_4335.
* L-Allothreonine <=> Glycine. L-Allothreonine <=> Glycine + Acetaldehyde (R06171, EC 4.1.2.48). Catalysed by threonine aldolase: ltaE.
* Quinate <=> 3-Dehydroquinate. Quinate + NADP+ <=> 3-Dehydroquinate + NADPH + H+ (R06846, EC 1.1.1.282). Catalysed by quinate/shikimate dehydrogenase: ydiB.
* (6Z,9Z,12Z)-Octadecatrienoic acid <=> Linoleate. Linoleate + 2 Reduced ferredoxin + Oxygen + 2 H+ <=> (6Z,9Z,12Z)-Octadecatrienoic acid + 2 Oxidized ferredoxin + 2 H2O (R07063, EC 1.14.19.46). Catalysed by sn-1 linoleoyl-lipid 6-desaturase: E2348C_1358.
* 1-(1-Alkenyl)-sn-glycero-3-phosphoethanolamine <=> O-1-Alk-1-enyl-2-acyl-sn-glycero-3-phosphoethanolamine. O-1-Alk-1-enyl-2-acyl-sn-glycero-3-phosphoethanolamine + H2O <=> 1-(1-Alkenyl)-sn-glycero-3-phosphoethanolamine + Carboxylate (R07379, EC 3.1.1.4). Catalysed by phospholipase A1/A2: pldA.
* (R)-Lipoate <=> Lipoyl-AMP. ATP + (R)-Lipoate <=> Diphosphate + Lipoyl-AMP (R07770, EC 6.3.1.20). Catalysed by lipoate---protein ligase: lplA.
* 4-Fluoromuconolactone <=> 2-Maleylacetate. 4-Fluoromuconolactone + H2O <=> 2-Maleylacetate + Hydrofluoric acid (R08121, EC 3.1.1.45). Catalysed by carboxymethylenebutenolidase: yghX, ysgA.
* N-Acetyl-D-galactosamine <=> N-Acetyl-D-galactosamine 6-phosphate. N-Acetyl-D-galactosamine + Protein N(pi)-phospho-L-histidine <=> N-Acetyl-D-galactosamine 6-phosphate + Protein histidine (R08366, EC 2.7.1.-). Catalysed by N-acetylgalactosamine PTS system EIIA component: E2348C_3420; N-acetylgalactosamine PTS system EIIB component: agaV (E2348C_3417); N-acetylgalactosamine PTS system EIIC component: agaW (E2348C_3418); N-acetylgalactosamine PTS system EIID component: E2348C_3419.
* N-Acetyl-D-galactosamine 6-phosphate <=> D-Galactosamine 6-phosphate. N-Acetyl-D-galactosamine 6-phosphate + H2O <=> D-Galactosamine 6-phosphate + Acetate (R05168, EC 3.5.1.-). Catalysed by N-acetylgalactosamine-6-phosphate deacetylase: agaA (E2348C_3421).
* D-Galactosamine <=> D-Galactosamine 6-phosphate. D-Galactosamine + Protein N(pi)-phospho-L-histidine <=> D-Galactosamine 6-phosphate + Protein histidine (R08367, EC 2.7.1.-). Catalysed by N-acetylgalactosamine PTS system EIIA component: E2348C_3420; galactosamine PTS system EIIB component: agaB (E2348C_3424); galactosamine PTS system EIIC component: agaC (E2348C_3425); galactosamine PTS system EIID component: agaD (E2348C_3426).
* Reduced riboflavin <=> Riboflavin. Reduced riboflavin + NAD+ <=> Riboflavin + NADH + H+ (R09750, EC 1.5.1.41). Catalysed by NAD(P)H-flavin reductase: fre.
* Linamarin <=> Acetone cyanohydrin. Linamarin + H2O <=> Acetone cyanohydrin + beta-D-Glucose (R10040, EC 3.2.1.21). Catalysed by beta-glucosidase: bglX.
* Propane-1,2-diol <=> Hydroxyacetone. Propane-1,2-diol + NAD+ <=> Hydroxyacetone + NADH + H+ (R10717, EC 1.1.1.6). Catalysed by glycerol dehydrogenase: gldA.
* L-Allothreonine <=> L-2-Amino-3-oxobutanoic acid. L-Allothreonine + NADP+ <=> L-2-Amino-3-oxobutanoic acid + NADPH + H+ (R10851, EC 1.1.1.381). Catalysed by 3-hydroxy acid dehydrogenase / malonic semialdehyde reductase: ydfG.
* (S)-2-Aminobutanoate <=> 2-Oxobutanoate. (S)-2-Aminobutanoate + 2-Oxoglutarate <=> 2-Oxobutanoate + L-Glutamate (R10991, EC 2.6.1.42). Catalysed by branched-chain amino acid aminotransferase: ilvE.
* (S)-2-Aminobutanoate <=> gamma-L-Glutamyl-L-2-aminobutyrate. ATP + L-Glutamate + (S)-2-Aminobutanoate <=> ADP + Orthophosphate + gamma-L-Glutamyl-L-2-aminobutyrate (R10993, EC 6.3.2.2). Catalysed by glutamate---cysteine ligase: gshA.
* gamma-L-Glutamyl-L-2-aminobutyrate <=> Ophthalmate. ATP + gamma-L-Glutamyl-L-2-aminobutyrate + Glycine <=> ADP + Orthophosphate + Ophthalmate (R10994, EC 6.3.2.3). Catalysed by glutathione synthase: gshB.
* (R)-Lipoate <=> Enzyme N6-(lipoyl)lysine. ATP + (R)-Lipoate + [Lipoyl-carrier protein]-L-lysine <=> Protein N6-(lipoyl)lysine + AMP + Diphosphate (R11143, EC 6.3.1.20). Catalysed by lipoate---protein ligase: lplA.
* H. pylori KDO2-lipid IVA <=> Stearoyl-KDO2-lipid IVA. Octadecanoyl-[acyl-carrier protein] + H. pylori KDO2-lipid IVA <=> Stearoyl-KDO2-lipid IVA + Acyl-carrier protein (R12193, EC 2.3.1.-). Catalysed by Kdo2-lipid IVA lauroyltransferase/acyltransferase: lpxL.
* Acyl-[acyl-carrier protein] <=> Acyl phosphate. Acyl-[acyl-carrier protein] + Orthophosphate <=> Acyl phosphate + Acyl-carrier protein (R12240, EC 2.3.1.274). Catalysed by phosphate acyltransferase: plsX (E2348C_1182).
* (R)-Lipoate <=> Lipoylprotein. ATP + (R)-Lipoate + Glycine cleavage system H <=> Lipoylprotein + AMP + Diphosphate (R12433, EC 6.3.1.20). Catalysed by lipoate---protein ligase: lplA.
* Dihydrolipoate <=> Dihydrolipoyl-AMP. ATP + Dihydrolipoate <=> Dihydrolipoyl-AMP + Diphosphate (R12434). Catalysed by lipoate---protein ligase: lplA.
* Daidzin <=> Daidzein. Daidzin + H2O <=> Daidzein + beta-D-Glucose (R13051, EC 3.2.1.21). Catalysed by beta-glucosidase: bglX.
* Triuret <=> 1-Carboxybiuret. Triuret + H2O <=> 1-Carboxybiuret + Ammonia (R13636, EC 3.5.2.-). Catalysed by triuret hydrolase: E2348C_4143.
* Acyl-[acyl-carrier protein] + Malonyl-[acyl-carrier protein] <=> 3-Oxoacyl-[acyl-carrier protein] + CO2 + Acyl-carrier protein (R02768, EC 2.3.1.179, 2.3.1.41). Catalysed by 3-oxoacyl-[acyl-carrier-protein] synthase I: fabB; 3-oxoacyl-[acyl-carrier-protein] synthase II: fabF.

[Other genes on the map]
* ybgT (E2348C_0618): predicted protein [K00424; EC 7.1.1.7]
* atpB (E2348C_4048): F0 sector of membrane-bound ATP synthase, subunit a [K02108]
* atpF (E2348C_4046): F0 sector of membrane-bound ATP synthase, subunit b [K02109]
* atpE (E2348C_4047): F0 sector of membrane-bound ATP synthase, subunit c [K02110]
* atpA (E2348C_4044): F1 sector of membrane-bound ATP synthase, alpha subunit [K02111; EC 7.1.2.2, 7.2.2.1]
* atpD (E2348C_4042): F1 sector of membrane-bound ATP synthase, beta subunit [K02112; EC 7.1.2.2, 7.2.2.1]
* atpH (E2348C_4045): F1 sector of membrane-bound ATP synthase, delta subunit [K02113]
* atpC (E2348C_4041): F1 sector of membrane-bound ATP synthase, epsilon subunit [K02114]
* atpG (E2348C_4043): F1 sector of membrane-bound ATP synthase, gamma subunit [K02115]
* cyoC (E2348C_0365): cytochrome o ubiquinol oxidase subunit III [K02299]
* cyoD (E2348C_0364): cytochrome o ubiquinol oxidase subunit IV [K02300]
* fucU (E2348C_3071): L-fucose mutarotase [K02431; EC 5.1.3.29]
* nagB (E2348C_0560): glucosamine-6-phosphate deaminase [K02564; EC 3.5.99.6]
* rfaB (E2348C_3876): UDP-D-galactose: (glucosyl) lipopolysaccharide-alpha-1,3-D-galactosyltransferase [K02840; EC 2.4.1.-]
* rfaC (E2348C_3869): ADP-heptose: LPS heptosyltransferase I [K02841; EC 2.4.99.23]
* rfaF (E2348C_3868): ADP-heptose: LPS heptosyltransferase II [K02843; EC 2.4.99.24]
* rfaG (E2348C_3879): lipopolysaccharide core biosynthesis glucosyl transferase I [K02844; EC 2.4.1.-]
* rfaL (E2348C_3870): lipid A-core: surface polymer ligase [K02847; EC 2.4.99.26]
* rfaP (E2348C_3878): lipopolysaccharide core biosynthesis heptosyl-I-kinase [K02848; EC 2.7.1.235]
* rfaQ (E2348C_3880): lipopolysaccharide core biosynthesis glycosyl transferase [K02849; EC 2.4.99.25]
* rfaY (E2348C_3873): lipopolysaccharide core biosynthesis protein [K02850; EC 2.7.1.-]
* rfaI (E2348C_3875): UDP-D-galactose: (glucosyl) lipopolysaccharide-alpha-1,3-D-galactosyltransferase [K03275; EC 2.4.1.-]
* rfaJ (E2348C_3874): UDP-D-glucose: (galactosyl) lipopolysaccharide glucosyltransferase [K03276; EC 2.4.1.-]
* E2348C_3871: lipopolysaccharide 1,2-N-acetylglucosamine transferase [K03280; EC 2.4.1.56]
* torC (E2348C_1047): trimethylamine N-oxide (TMAO) reductase I, cytochrome c-type subunit [K03532]
* torD (E2348C_1049): chaperone involved in maturation of TorA subunit of trimethylamine N-oxide reductase system I [K03533]
* ftsI (E2348C_0089): transpeptidase involved in septal peptidoglycan synthesis (penicillin-binding protein 3) [K03587; EC 3.4.16.4]
* mtgA (E2348C_3487): biosynthetic peptidoglycan transglycosylase [K03814; EC 2.4.99.28]
* ndh (E2348C_1201): respiratory NADH dehydrogenase 2/cupricreductase [K03885; EC 1.6.5.9]
* mrcB (E2348C_0152): fused glycosyl transferase and transpeptidase [K05365; EC 2.4.99.28, 3.4.16.4]
* mrcA (E2348C_3640): fused penicillin-binding protein 1a: murein transglycosylase/murein transpeptidase [K05366; EC 2.4.99.28, 3.4.16.4]
* pbpC (E2348C_2802): fused transglycosylase/transpeptidase [K05367; EC 2.4.99.28]
* mrdA (E2348C_0535): transpeptidase involved in peptidoglycan synthesis (penicillin-binding protein 2) [K05515; EC 3.4.16.4]
* dacA (E2348C_0532): D-alanyl-D-alanine carboxypeptidase (penicillin-binding protein 5) [K07258; EC 3.4.16.4]
* dacC (E2348C_0790): D-alanyl-D-alanine carboxypeptidase (penicillin-binding protein 6a) [K07258; EC 3.4.16.4]
* dacD (E2348C_2152): D-alanyl-D-alanine carboxypeptidase (penicillin-binding protein 6b) [K07258; EC 3.4.16.4]
* dacB (E2348C_3461): D-alanyl-D-alanine carboxypeptidase [K07259; EC 3.4.16.4, 3.4.21.-]
* torY (E2348C_1998): TMAO reductase III (TorYZ), cytochrome c-type subunit [K07821]
* yhbT (E2348C_3438): predicted lipid carrier protein [K24843]
* E2348C_3263: ceramide reductase [K28561; EC 1.-.-.-]

[Modules complete in this genome]
* Valine/isoleucine biosynthesis, pyruvate => valine / 2-oxobutanoate => isoleucine (M00019)
* Serine biosynthesis, glycerate-3P => serine (M00020)
* Cysteine biosynthesis, serine => cysteine (M00021)
* Shikimate pathway, phosphoenolpyruvate + erythrose-4P => chorismate (M00022)
* Tryptophan biosynthesis, chorismate => tryptophan (M00023)
* Phenylalanine biosynthesis, chorismate => phenylpyruvate => phenylalanine (M00024)
* Tyrosine biosynthesis, chorismate => HPP => tyrosine (M00025)
* GABA (gamma-Aminobutyrate) shunt (M00027)
* Riboflavin biosynthesis, plants and bacteria, GTP => riboflavin/FMN/FAD (M00125)
* Tetrahydrofolate biosynthesis, GTP => THF (M00126)
* Fumarate reductase, prokaryotes (M00150)
* C10-C20 isoprenoid biosynthesis, bacteria (M00364)
* Histidine biosynthesis, PRPP => histidine (M00026)
* Ornithine biosynthesis, glutamate => ornithine (M00028)
* Thiamine biosynthesis, prokaryotes, AIR (+ DXP/tyrosine) => TMP/TPP (M00127)
* De novo purine biosynthesis, PRPP + glutamine => IMP (M00048)
* Adenine ribonucleotide biosynthesis, IMP => ADP,ATP (M00049)
* Guanine ribonucleotide biosynthesis, IMP => GDP,GTP (M00050)
* De novo pyrimidine biosynthesis, glutamine (+ PRPP) => UMP (M00051)
* Pyrimidine ribonucleotide biosynthesis, UMP => UDP/UTP,CDP/CTP (M00052)
* Deoxyribonucleotide biosynthesis, ADP/GDP/CDP/UDP => dATP/dGTP/dCTP/dUTP (M00053)
* beta-Oxidation, acyl-CoA synthesis (M00086)
* Polyamine biosynthesis, arginine => agmatine => putrescine => spermidine (M00133)
* KDO2-lipid A biosynthesis, Raetz pathway, LpxL-LpxM type (M00060)
* Glucuronate degradation, glucuronate => pyruvate + glyceraldehyde-3P (M00061)
* CMP-KDO biosynthesis, ribulose-5P => CMP-KDO (M00063)
* ADP-LDmanHep biosynthesis, sedoheptulose-7P => ADP-LDmanHep (M00064)
* Cytochrome bd ubiquinol oxidase (M00153)
* NADH:quinone oxidoreductase, prokaryotes (M00144)
* Succinate dehydrogenase, prokaryotes (M00149)
* Citrate cycle, first carbon oxidation, oxaloacetate => 2-oxoglutarate (M00010)
* Citrate cycle, second carbon oxidation, 2-oxoglutarate => oxaloacetate (M00011)
* Glyoxylate cycle (M00012)
* Glycolysis, core module involving three-carbon compounds (M00002)
* Gluconeogenesis, oxaloacetate => fructose-6P (M00003)
* Pentose phosphate pathway (Pentose phosphate cycle) (M00004)
* PRPP biosynthesis, ribose-5P => PRPP (M00005)
* Pentose phosphate pathway, oxidative phase, glucose-6P => ribulose-5P (M00006)
* Glycolysis (Embden-Meyerhof pathway), glucose => pyruvate (M00001)
* NAD biosynthesis, aspartate => quinolinate => NAD (M00115)
* Menaquinone biosynthesis, chorismate (+ polyprenyl-PP) => menaquinol (M00116)
* Ubiquinone biosynthesis, prokaryotes, chorismate (+ polyprenyl-PP) => ubiquinol (M00117)
* Glutathione biosynthesis, glutamate => glutathione (M00118)
* Pantothenate biosynthesis, valine/L-aspartate => pantothenate (M00119)
* Pentose phosphate pathway, non-oxidative phase, fructose-6P => ribose-5P (M00007)
* Entner-Doudoroff pathway, glucose-6P => glyceraldehyde-3P + pyruvate (M00008)
* Citrate cycle (TCA cycle, Krebs cycle) (M00009)
* Proline biosynthesis, glutamate => proline (M00015)
* Lysine biosynthesis, succinyl-DAP pathway, aspartate => lysine (M00016)
* Methionine biosynthesis, aspartate => homoserine => methionine (M00017)
* Threonine biosynthesis, aspartate => homoserine => threonine (M00018)
* Coenzyme A biosynthesis, pantothenate => CoA (M00120)
* Heme biosynthesis, plants and bacteria, glutamate => heme (M00121)
* Biotin biosynthesis, pimeloyl-ACP/CoA => biotin (M00123)
* Pyridoxal phosphate biosynthesis, erythrose-4P => pyridoxal-P (M00124)
* C5 isoprenoid biosynthesis, non-mevalonate pathway (M00096)
* Assimilatory sulfate reduction, sulfate => H2S (M00176)
* UDP-Glc biosynthesis, Glc => UDP-Glc (M00549)
* Ascorbate degradation, ascorbate => D-xylulose-5P (M00550)
* Betaine biosynthesis, choline => betaine (M00555)
* Glycine cleavage system (M00621)
* Galactose degradation, Leloir pathway, galactose => alpha-D-glucose-1P (M00632)
* Und-P-alpha-L-Ara4N biosynthesis, UDP-Glc => UDP-L-Ara4FN => Und-P-alpha-L-Ara4N (M00761)
* Cytochrome o ubiquinol oxidase (M00417)
* UDP-Gal biosynthesis, Gal => UDP-Gal (M00554)
* Dissimilatory nitrate reduction, nitrate => ammonia (M00530)
* Isoleucine biosynthesis, threonine => 2-oxobutanoate => isoleucine (M00570)
* Pimeloyl-ACP biosynthesis, BioC-BioH pathway, malonyl-ACP => pimeloyl-ACP (M00572)
* Galacturonate degradation, bacteria, galacturonate => pyruvate + glyceraldehyde-3P (M00631)
* F-type ATPase, prokaryotes and chloroplasts (M00157)
* Phosphate acetyltransferase-acetate kinase pathway, acetyl-CoA => acetate (M00579)
* Leucine biosynthesis, 2-oxoisovalerate => 2-oxoisocaproate (M00432)
* Fatty acid biosynthesis, initiation (M00082)
* Fatty acid biosynthesis, elongation (M00083)
* CAM (Crassulacean acid metabolism), dark (M00168)
* Pyruvate oxidation, pyruvate => acetyl-CoA (M00307)
* beta-Oxidation (M00087)
* Phosphatidylethanolamine (PE) biosynthesis, PA => PS => PE (M00093)
* Arginine biosynthesis, ornithine => arginine (M00844)
* Siroheme biosynthesis, glutamyl-tRNA => siroheme (M00846)
* Glycogen degradation, glycogen => glucose-6P (M00855)
* Glycogen biosynthesis, glucose-1P => glycogen/starch (M00854)
* Arginine succinyltransferase pathway, arginine => glutamate (M00879)
* Lipoic acid biosynthesis, plants and bacteria, octanoyl-ACP => dihydrolipoyl-E2/H (M00881)
* Molybdenum cofactor biosynthesis, GTP => molybdenum cofactor (M00880)
* Pyrimidine deoxyribonucleotide biosynthesis, UDP => dTTP (M00938)
* Pyrimidine degradation, uracil => 3-hydroxypropanoate (M00939)
* Proline degradation, proline => glutamate (M00970)
* Lysine degradation, bacteria, L-lysine => succinate (M00956)
* Guanine ribonucleotide degradation, GMP => Urate (M00959)
* UDP-GlcNAc biosynthesis, prokaryotes, Fru-6P => UDP-GlcNAc (M00909)
* Adenine ribonucleotide degradation, AMP => Urate (M00958)
* Thiamine salvage pathway, HMP/HET => TMP (M00899)
* Ubiquinone biosynthesis, O2-independent, prokaryotes, chorismate (+ polyprenyl-PP) => ubiquinol (M00989)
* UDP-MurNAc biosynthesis, Fru-6P => UDP-MurNAc (M00995)
* GDP-L-Fuc biosynthesis, GDP-Man => GDP-L-Fuc (M01016)
* PreQ1 biosynthesis, GTP => 7-Aminomethyl-7-deazaguanine (M00988)
* UDP-ManNAcA biosynthesis, UDP-GlcNAc => UDP-ManNAcA (M01014)
* dTDP-D-Fuc4NAc biosynthesis, Glc-1P => dTDP-D-Fuc4NAc (M01025)
* Methylcitrate cycle (M00982)
* GDP-Man biosynthesis, Fru-6P => GDP-Man (M01000)
